Citrate cycle (TCA cycle) in Butyricimonas virosa (metagenomic species pangenome msp_0128)
Subsystem of Gut microbiome atlas model msp_0128, a genome-scale metabolic model of Butyricimonas virosa (metagenomic species pangenome msp_0128). It holds 4 reactions.
The model file names no subsystems; reactions are grouped by the subsystem or pathway that their identifiers have in BiGG, VMH, KEGG or MetaCyc, so a group may be only a fragment of its pathway.

- NAD + L-Malate <-> NADH + Oxaloacetate + H+ in the cytosol. (S)-malate:NAD+ oxidoreductase (EC 1.1.1.37), no gene assigned.
- ATP + Pyruvate + H2CO3 <-> ADP + Phosphate + Oxaloacetate + H+ in the cytosol. Pyruvate:carbon-dioxide ligase (ADP-forming) (EC 6.4.1.1), no gene assigned.
- L-Malate <-> H2O + Fumarate in the cytosol. (S)-Malate hydro-lyase (EC 4.2.1.2), no gene assigned.
- Succinate + Q <-> Fumarate + QH2 in the cytosol. Succinate:ubiquinone oxidoreductase (EC 1.3.5.1), no gene assigned.